Faecimonas_gallistercoris_corn_gapFilled_adapted (ParkinsonLab/Chicken_microbiome): octane oxidation
Organism: an organism or community that the file does not name
56 reactions and 2 genes.

- H2O + NADP + 2,5-Dioxopentanoate ⇌ 2 H+ + NADPH + 2-Oxoglutarate in the cytosol. 2,5-dioxopentanoate:NADP+ 5-oxidoreductase (EC 1.2.1.26), encoded by k141_318_11083_9659.
- H2O + NAD + Acetaldehyde → 2 H+ + NADH + Acetate in the cytosol. Acetaldehyde:NAD+ oxidoreductase (EC 1.2.1.5), encoded by k141_318_11083_9659.
- 2 H+ + NADH + beta-Alanine ⇌ H2O + NAD + 3-Aminopropanal in the cytosol. 3-aminopropanal:NAD+ oxidoreductase (EC 1.2.1.5), encoded by k141_318_11083_9659.
- ATP + CoA + Butyrate → PPi + H+ + AMP + Butyryl-CoA in the cytosol. Butanoate:CoA ligase (AMP-forming) (EC 6.2.1.2, 6.2.1.3), encoded by k141_313_29359_27683.
- ATP + CoA + Palmitate → PPi + H+ + AMP + Palmitoyl-CoA in the cytosol. Palmitate:CoA ligase (AMP-forming) (EC 6.2.1.2, 6.2.1.3), encoded by k141_313_29359_27683.
- H2O + NAD + D-Glyceraldehyde → 2 H+ + NADH + Glycerate in the cytosol. D-Glyceraldehyde:NAD+ oxidoreductase (EC 1.2.1.3, 1.1.1.70), encoded by k141_318_11083_9659.
- H2O + NADP + 4-Aminobutanal → 2 H+ + NADPH + GABA in the cytosol. 4-Aminobutyraldehyde:NAD+ oxidoreductase (EC 1.2.1.3, 1.1.1.70), encoded by k141_318_11083_9659.
- H2O + NAD + 4-Aminobutanal → 2 H+ + NADH + GABA in the cytosol. 4-aminobutanal:NAD+ 1-oxidoreductase (EC 1.2.1.19, 1.5.1.35), encoded by k141_318_11083_9659.
- H2O + NAD + Indoleacetaldehyde ⇌ 2 H+ + NADH + Indoleacetate in the cytosol. Indole-3-acetaldehyde:NAD+ oxidoreductase (EC 1.2.1.3, 1.1.1.70), encoded by k141_318_11083_9659.
- H2O + NAD + 2-Propyn-1-al ⇌ 2 H+ + NADH + Propynoate in the cytosol. 2-Propyn-1-al:NAD+ oxidoreductase (EC 1.2.1.3, 1.1.1.70), encoded by k141_318_11083_9659.
- 2 H2O + NAD + Glucurone → 3 H+ + NADH + D-Glucarate in the cytosol. D-Glucuronolactone:NAD+ oxidoreductase (EC 1.2.1.3, 1.1.1.70), encoded by k141_318_11083_9659.
- H2O + NAD + 4-Trimethylammoniobutanal ⇌ 2 H+ + NADH + gamma-butyrobetaine in the cytosol. 4-Trimethylammoniobutanal:NAD+ 1-oxidoreductase (EC 1.2.1.3, 1.1.1.70), encoded by k141_318_11083_9659.
- H2O + NAD + Protocatechuatealdehyde ⇌ 2 H+ + NADH + Homoprotocatechuate in the cytosol. 3,4-Dihydroxyphenylacetaldehyde:NAD+ oxidoreductase (EC 1.2.1.29), encoded by k141_318_11083_9659.
- H2O + NAD + 3-Oxo-2-methylpropanoate ⇌ 2 H+ + NADH + Methylmalonate in the cytosol. (S)-Methylmalonate semialdehyde:NAD+ oxidoreductase (EC 1.2.1.3, 1.1.1.70), encoded by k141_318_11083_9659.
- H2O + NAD + Imidazole acetaldehyde ⇌ 2 H+ + NADH + 4-Imidazoleacetate in the cytosol. Imidazole acetaldehyde:NAD+ oxidoreductase (EC 1.2.1.3, 1.1.1.70), encoded by k141_318_11083_9659.
- H2O + NAD + 3alpha,7alpha-Dihydroxy-5beta-cholestan-26-al ⇌ 2 H+ + NADH + 3alpha,7alpha-Dihydroxy-5beta-cholestanate in the cytosol. 3alpha,7alpha-Dihydroxy-5beta-cholestan-26-al:NAD+ oxidoreductase (EC 1.2.1.3, 1.1.1.70), encoded by k141_318_11083_9659.
- H2O + NAD + 3,4-Dihydroxymandelaldehyde ⇌ 2 H+ + NADH + Dihydroxymandelic acid in the cytosol. 3,4-Dihydroxymandelaldehyde:NAD+ oxidoreductase (EC 1.2.1.5), encoded by k141_318_11083_9659.
- H2O + NAD + 3-Methoxy-4-hydroxyphenylglycolaldehyde ⇌ 2 H+ + NADH + Vanillylmandelic acid in the cytosol. 3-Methoxy-4-hydroxyphenylglycolaldehyde:NAD+ oxidoreductase (EC 1.2.1.5), encoded by k141_318_11083_9659.
- H2O + NAD + 5-Hydroxyindoleacetaldehyde ⇌ 2 H+ + NADH + 5-Hydroxyindoleacetate in the cytosol. 5-Hydroxyindoleacetaldehyde:NAD+ oxidoreductase (EC 1.2.1.3, 1.1.1.70), encoded by k141_318_11083_9659.
- H2O + NAD + N4-Acetylaminobutanal ⇌ 2 H+ + NADH + 4-Acetamidobutanoate in the cytosol. N4-Acetylaminobutanal:NAD+ oxidoreductase (EC 1.2.1.3, 1.1.1.70), encoded by k141_318_11083_9659.
- H2O + NAD + 2-Chloroethanal ⇌ 2 H+ + NADH + Chloroacetic acid in the cytosol. Chloroacetaldehyde:NAD+ oxidoreductase (EC 1.2.1.3, 1.1.1.70), encoded by k141_318_11083_9659.
- H2O + NAD + Perillaldehyde ⇌ 2 H+ + NADH + Perillic acid in the cytosol. Aldehyde:NAD+ oxidoreductase (EC 1.2.1.3, 1.1.1.70), encoded by k141_318_11083_9659.
- ATP + CoA + fa1 → PPi + AMP + fa1coa in the cytosol. FACOAL140(ISO) (EC 6.2.1.2, 6.2.1.3), encoded by k141_313_29359_27683.
- ATP + CoA + fa4 → PPi + AMP + fa4coa in the cytosol. FACOAL150(anteiso) (EC 6.2.1.2, 6.2.1.3), encoded by k141_313_29359_27683.
- ATP + CoA + fa3 → PPi + AMP + fa3coa in the cytosol. FACOAL150(ISO) (EC 6.2.1.2, 6.2.1.3), encoded by k141_313_29359_27683.
- ATP + CoA + fa6 → PPi + AMP + fa6coa in the cytosol. FACOAL160(ISO) (EC 6.2.1.2, 6.2.1.3), encoded by k141_313_29359_27683.
- ATP + CoA + fa12 → PPi + AMP + fa12coa in the cytosol. FACOAL170(anteiso) (EC 6.2.1.2, 6.2.1.3), encoded by k141_313_29359_27683.
- ATP + CoA + fa11 → PPi + AMP + fa11coa in the cytosol. FACOAL170(ISO) (EC 6.2.1.2, 6.2.1.3), encoded by k141_313_29359_27683.
- ATP + CoA + Myristic acid → PPi + H+ + AMP + Myristoyl-CoA in the cytosol. acyl-coenzyme A ligase (EC 6.2.1.2, 6.2.1.3), encoded by k141_313_29359_27683.
- ATP [cytosol] + CoA [cytosol] + H+ [extracellular space] + Decanoate [extracellular space] → PPi [cytosol] + 2 H+ [cytosol] + AMP [cytosol] + Decanoyl-CoA [cytosol]. fatty-acid-CoA ligase (decanoate transport via vectoral Co-A coupling) (EC 6.2.1.2, 6.2.1.3), encoded by k141_313_29359_27683.
- ATP [cytosol] + CoA [cytosol] + H+ [extracellular space] + ddca [extracellular space] → PPi [cytosol] + 2 H+ [cytosol] + AMP [cytosol] + Lauroyl-CoA [cytosol]. fatty-acid-CoA ligase (dodecanoate transport via vectoral Co-A coupling) (EC 6.2.1.2, 6.2.1.3), encoded by k141_313_29359_27683.
- ATP [cytosol] + CoA [cytosol] + H+ [extracellular space] + Myristic acid [extracellular space] → PPi [cytosol] + 2 H+ [cytosol] + AMP [cytosol] + Myristoyl-CoA [cytosol]. fatty-acid-CoA ligase (tetradecanoate transport via vectoral Co-A coupling) (EC 6.2.1.2, 6.2.1.3), encoded by k141_313_29359_27683.
- ATP [cytosol] + CoA [cytosol] + H+ [extracellular space] + tetradecenoate [extracellular space] → PPi [cytosol] + H+ [cytosol] + AMP [cytosol] + Tetradecenoyl-CoA [cytosol]. fatty-acid-CoA ligase (tetradecenoate transport via vectoral Co-A coupling) (EC 6.2.1.2, 6.2.1.3), encoded by k141_313_29359_27683.
- ATP [cytosol] + CoA [cytosol] + H+ [extracellular space] + Palmitate [extracellular space] → PPi [cytosol] + 2 H+ [cytosol] + AMP [cytosol] + Palmitoyl-CoA [cytosol]. fatty-acid-CoA ligase (hexadecanoate transport via vectoral Co-A coupling) (EC 6.2.1.2, 6.2.1.3), encoded by k141_313_29359_27683.
- ATP [cytosol] + CoA [cytosol] + H+ [extracellular space] + hexadecenoate [extracellular space] → PPi [cytosol] + H+ [cytosol] + AMP [cytosol] + Hexadecenoyl-CoA [cytosol]. fatty-acid-CoA ligase (hexadecenoate transport via vectoral Co-A coupling) (EC 6.2.1.2, 6.2.1.3), encoded by k141_313_29359_27683.
- ATP [cytosol] + CoA [cytosol] + H+ [extracellular space] + ocdca [extracellular space] → PPi [cytosol] + 2 H+ [cytosol] + AMP [cytosol] + strcoa [cytosol]. fatty-acid-CoA ligase (octadecanoate transport via vectoral Co-A coupling) (EC 6.2.1.2, 6.2.1.3), encoded by k141_313_29359_27683.
- ATP [cytosol] + CoA [cytosol] + H+ [extracellular space] + octadecenoate [extracellular space] → PPi [cytosol] + H+ [cytosol] + AMP [cytosol] + Octadecenoyl-CoA [cytosol]. fatty-acid-CoA ligase (octadecenoate transport via vectoral Co-A coupling) (EC 6.2.1.2, 6.2.1.3), encoded by k141_313_29359_27683.
- ATP [cytosol] + CoA [cytosol] + H+ [extracellular space] + Hexanoate [extracellular space] → PPi [cytosol] + 2 H+ [cytosol] + AMP [cytosol] + Hexanoyl-CoA [cytosol]. fatty-acid-CoA ligase (hexanoate transport via vectoral Co-A coupling) (EC 6.2.1.2, 6.2.1.3), encoded by k141_313_29359_27683.
- ATP [cytosol] + CoA [cytosol] + H+ [extracellular space] + octanoate [extracellular space] → PPi [cytosol] + 2 H+ [cytosol] + AMP [cytosol] + Octanoyl-CoA [cytosol]. fatty-acid-CoA ligase (octanoate transport via vectoral Co-A coupling) (EC 6.2.1.2, 6.2.1.3), encoded by k141_313_29359_27683.
- ATP + CoA + octadecynoate → PPi + AMP + Octadecynoyl-CoA in the cytosol. fatty-acid--CoA ligase (octadecynoate) (EC 6.2.1.2, 6.2.1.3), encoded by k141_313_29359_27683.
- ATP + CoA + ocdca → PPi + H+ + AMP + strcoa in the cytosol. acyl-coenzyme A ligase (EC 6.2.1.2, 6.2.1.3), encoded by k141_313_29359_27683.
- ATP + CoA + ddca → PPi + H+ + AMP + Lauroyl-CoA in the cytosol. acyl-coenzyme A ligase (EC 6.2.1.2, 6.2.1.3), encoded by k141_313_29359_27683.
- ATP + CoA + Decanoate → PPi + H+ + AMP + Decanoyl-CoA in the cytosol. fatty-acid--CoA ligase (decanoate), peroxisomal (EC 6.2.1.2, 6.2.1.3), encoded by k141_313_29359_27683.
- H2O + NAD + octanal ⇌ 2 H+ + NADH + octanoate in the cytosol. 1-octanal dehydrogenase (NAD+) (EC 1.2.1.3, 1.1.1.70), encoded by k141_318_11083_9659.
- ATP + CoA + octanoate → PPi + H+ + AMP + Octanoyl-CoA in the cytosol. octanoyl-CoA ligase (EC 6.2.1.2, 6.2.1.3), encoded by k141_313_29359_27683.
- H2O + NAD + 1-Octanal ⇌ 2 H+ + NADH + octanoate in the cytosol. fatty aldehyde dehydrogenase (EC 1.2.1.3, 1.1.1.70), encoded by k141_318_11083_9659.
- ATP + CoA + Fatty acid (Iso-C16:1) ⇌ PPi + H+ + AMP + Iso-C16:1 CoA in the cytosol. fatty-acid--CoA ligase (Iso-C16:1) (EC 6.2.1.2, 6.2.1.3), encoded by k141_313_29359_27683.
- ATP + CoA + Fatty acid (Anteiso-C17:1) ⇌ PPi + H+ + AMP + Anteiso-C17:1 CoA in the cytosol. fatty-acid--CoA ligase (anteiso-C17:1) (EC 6.2.1.2, 6.2.1.3), encoded by k141_313_29359_27683.
- ATP + CoA + Fatty acid (Iso-C17:1) ⇌ PPi + H+ + AMP + Iso-C17:1 CoA in the cytosol. fatty-acid--CoA ligase (Iso-C17:1) (EC 6.2.1.2, 6.2.1.3), encoded by k141_313_29359_27683.
- ATP + CoA + fa1 → PPi + AMP + Iso-C14:0 CoA in the cytosol. fatty-acid--CoA ligase (Iso-C14:0) (EC 6.2.1.2, 6.2.1.3), encoded by k141_313_29359_27683.
- ATP + CoA + fa4 → PPi + AMP + Anteiso-C15:0 CoA in the cytosol. fatty-acid--CoA ligase (anteiso-C15:0) (EC 6.2.1.2, 6.2.1.3), encoded by k141_313_29359_27683.
- ATP + CoA + fa3 → PPi + AMP + Iso-C15:0 CoA in the cytosol. fatty-acid--CoA ligase (Iso-C15:0) (EC 6.2.1.2, 6.2.1.3), encoded by k141_313_29359_27683.
- ATP + CoA + fa6 → PPi + AMP + Iso-C16:0 CoA in the cytosol. fatty-acid--CoA ligase (Iso-C16:0) (EC 6.2.1.2, 6.2.1.3), encoded by k141_313_29359_27683.
- ATP + CoA + fa11 → PPi + AMP + Iso-C17:0 CoA in the cytosol. fatty-acid--CoA ligase (Iso-C17:0) (EC 6.2.1.2, 6.2.1.3), encoded by k141_313_29359_27683.
- ATP + CoA + Oleate → PPi + H+ + AMP + cis-octadec-9-enoyl-coa in the cytosol. acyl coa transferase (c18:1(c9)) (EC 6.2.1.2, 6.2.1.3), encoded by k141_313_29359_27683.
- H2O + NAD + 3-Butyn-1-al ⇌ 2 H+ + NADH + 3-Butynoate in the cytosol. 3-Butyn-1-al:NAD+ oxidoreductase (EC 1.2.1.3, 1.1.1.70), encoded by k141_318_11083_9659.

Genes: k141_318_11083_9659, k141_313_29359_27683